Phosphatidylethanolamine Biosynthesis PE(20:2(11Z,14Z)/18:3(9Z,12Z,15Z)) (PW152305)

Organism: Bos taurus
Category: Metabolic
Propagated by homology from PW016343

Description
Phosphatidylethanolamines (PE) are a class of phospholipids that incorporate a phosphoric acid headgroup into a diacylglycerol backbone. They are the second most abundant phospholipid in eukaryotic cell membranes, and contrary to phosphatidylcholine, it is concentrated with phosphatidylserine in the cell membrane's inner leaflet. In Homo sapiens, there exist two phosphatidylethanolamine biosynthesis pathways. In the visualization, all enzymes that are dark green in colour are membrane-localized. The first pathway synthesizes phosphatidylethanolamine from ethanolamine via the Kennedy pathway. First, the cytosol-localized enzyme choline/ethanolamine kinase catalyzes the conversion of choline into phosphocholine. Second, choline-phosphate cytidylyltransferase, localized to the endoplasmic reticulum membrane, catalyzes the conversion of phosphocholine to CDP-choline. Last, choline/ethanolaminephosphotransferase catalyzes phosphatidylcholine biosynthesis from CDP-choline. It requires either magnesium or manganese ions as cofactors. Phosphatidylethanolamine is also synthesized from phosphatidylserine at the mitochondrial inner membrane by phosphatidylserine decarboxylase. Phosphatidylserine, itself, is synthesized using a base-exchange reaction with phosphatidylcholine. This reaction is catalyzed by phosphatidylserine synthase which is located in the endoplasmic reticulum membrane.

Reactions among these elements
1. Ethanolamine + Adenosine triphosphate => O-Phosphoethanolamine + Adenosine diphosphate + Hydrogen Ion; catalysed by Choline/ethanolamine kinase
2. Cytidine triphosphate + O-Phosphoethanolamine => Pyrophosphate + CDP-ethanolamine; catalysed by Ethanolamine-phosphate cytidylyltransferase (PCYT2)
3. CDP-ethanolamine + DG(20:2(11Z,14Z)/18:3(9Z,12Z,15Z)/0:0) => Cytidine monophosphate + PE(20:2(11Z,14Z)/18:3(9Z,12Z,15Z)); catalysed by Choline/ethanolaminephosphotransferase
4. PC(20:2(11Z,14Z)/18:3(9Z,12Z,15Z)) + L-Serine => Choline + PS(20:2(11Z,14Z)/18:3(9Z,12Z,15Z)); catalysed by Phosphatidylserine synthase
5. PS(20:2(11Z,14Z)/18:3(9Z,12Z,15Z)) => PE(20:2(11Z,14Z)/18:3(9Z,12Z,15Z)) + Carbon dioxide; catalysed by Phosphatidylserine decarboxylase

Proteins
Ethanolamine-phosphate cytidylyltransferase (PCYT2, Q5EA75)

Metabolites
Adenosine diphosphate; Adenosine triphosphate; Carbon dioxide; CDP-ethanolamine; Choline; Cytidine monophosphate; Cytidine triphosphate; DG(20:2(11Z,14Z)/18:3(9Z,12Z,15Z)/0:0); Ethanolamine; Hydrogen Ion; L-Serine; O-Phosphoethanolamine; PC(20:2(11Z,14Z)/18:3(9Z,12Z,15Z)); PE(20:2(11Z,14Z)/18:3(9Z,12Z,15Z)); Phosphatidylcholine; PS(20:2(11Z,14Z)/18:3(9Z,12Z,15Z)); Pyrophosphate